Arginine and proline metabolism in Prochlorococcus marinus subsp. pastoris str. CCMP1986
Subsystem of Prochlorococcus MED4 (NWBRaVE/p-hm2-amgs-in-med4), a genome-scale metabolic model of Prochlorococcus marinus subsp. pastoris str. CCMP1986. It holds 15 reactions and 12 genes.

- ATP + L-Glutamate => ADP + L-Glutamyl 5-phosphate in the cytoplasm. ATP:L-glutamate 5-phosphotransferase, encoded by COBRAProtein227 and COBRAProtein295.
- NADPH + H+ + L-Glutamyl 5-phosphate => NADP+ + Orthophosphate + L-Glutamate 5-semialdehyde in the cytoplasm. L-glutamate-5-semialdehyde:NADP+ 5-oxidoreductase, encoded by COBRAProtein227 and COBRAProtein295.
- L-Glutamate 5-semialdehyde => H2O + (S)-1-Pyrroline-5-carboxylate in the cytoplasm. Spontaneous, no gene assigned.
- NAD+ + L-Proline <=> NADH + H+ + (S)-1-Pyrroline-5-carboxylate in the cytoplasm. L-Proline:NAD+ 5-oxidoreductase, encoded by COBRAProtein154.
- L-Glutamate + Acetyl_CoA => CoA + N-Acetyl-L-glutamate in the cytoplasm. acetyl-CoA:L-glutamate N-acetyltransferase, encoded by COBRAProtein18.
- ATP + N-Acetyl-L-glutamate => ADP + N-Acetyl-L-glutamate 5-phosphate in the cytoplasm. ATP:N-acetyl-L-glutamate 5-phosphotransferase, encoded by COBRAProtein323 and COBRAProtein190.
- NADPH + H+ + N-Acetyl-L-glutamate 5-phosphate => NADP+ + Orthophosphate + N-Acetyl-L-glutamate 5-semialdehyde in the cytoplasm. N-acetyl-L-glutamate-5-semialdehyde:NADP+ 5-oxidoreductase, encoded by COBRAProtein323 and COBRAProtein190.
- L-Glutamate + N-Acetyl-L-glutamate 5-semialdehyde => 2-Oxoglutarate + N-Acetylornithine in the cytoplasm. N2-Acetyl-L-ornithine:2-oxoglutarate aminotransferase, encoded by COBRAProtein438.
- L-Glutamate + N-Acetylornithine => L-Ornithine + N-Acetyl-L-glutamate in the cytoplasm. N2-Acetyl-L-ornithine:L-glutamate N-acetyltransferase, encoded by COBRAProtein18.
- L-Ornithine <=> Ammonia + L-Proline in the cytoplasm. L-ornithine ammonia-lyase (cyclizing; L-proline-forming), no gene assigned.
- L-Ornithine + Carbamoyl phosphate => Orthophosphate + L-Citrulline in the cytoplasm. Carbamoyl-phosphate:L-ornithine carbamoyltransferase, encoded by COBRAProtein424.
- ATP + L-Aspartate + L-Citrulline => Diphosphate + AMP + N-(L-Arginino)succinate in the cytoplasm. L-Citrulline:L-aspartate ligase, encoded by COBRAProtein565.
- N-(L-Arginino)succinate => L-Arginine + Fumarate in the cytoplasm. 2-(Nomega-L-arginino)succinate arginine-lyase, encoded by COBRAProtein4.
- L-Arginine => CO2 + Agmatine in the cytoplasm. L-arginine carboxy-lyase, encoded by COBRAProtein13.
- H2O + Agmatine => Urea + Putrescine in the cytoplasm. Agmatine amidinohydrolase, encoded by COBRAProtein551.